bin_023 (David-Lee86/min-com-choc): peptidoglycan maturation (meso-diaminopimelate containing)
Organism: an organism or community that the file does not name
12 reactions and 14 genes.

- a nascent peptidoglycan with (L-alanyl-γ-D-glutamyl-meso-2,6-diaminopimeloyl-D-alanine) tetrapeptide + a peptidoglycan internal segment with (L-alanyl-γ-D-glutamyl-meso-2,6-diaminopimeloyl-D-alanine) tetrapeptide => a nascent peptidoglycan with L,D cross links (meso-diaminopimelate containing) + D-alanine in the cytosol. RXN-16660, no gene assigned.
- a nascent peptidoglycan with L,D cross links (meso-diaminopimelate containing) => a mature peptidoglycan with L,D cross-links (meso-diaminopimelate containing) + di-trans,octa-cis-undecaprenyl diphosphate + H+ in the cytosol. RXN-16690, no gene assigned.
- a nascent peptidoglycan with (L-alanyl-γ-D-glutamyl-meso-2,6-diaminopimeloyl-D-alanine) tetrapeptide + glycine => a nascent peptidoglycan with (L-alanyl-γ-D-glutamyl-meso-2,6-diaminopimeloyl-glycine) tetrapeptide + D-alanine in the cytosol. RXN-16665, no gene assigned.
- a nascent peptidoglycan with (L-alanyl-γ-D-glutamyl-meso-2,6-diaminopimeloyl-glycine) tetrapeptide => a mature peptidoglycan with (L-alanyl-γ-D-glutamyl-meso-2,6-diaminopimeloyl-glycine) tetrapeptide + H+ + di-trans,octa-cis-undecaprenyl diphosphate in the cytosol. RXN-16691, no gene assigned.
- a nascent peptidoglycan with (L-alanyl-γ-D-glutamyl-meso-2,6-diaminopimeloyl-D-alanyl-D-alanine) pentapeptide => a mature peptidoglycan with (L-alanyl-γ-D-glutamyl-meso-2,6-diaminopimeloyl-D-alanyl-D-alanine) pentapeptide + di-trans,octa-cis-undecaprenyl diphosphate + H+ in the cytosol. RXN-16685, no gene assigned.
- a nascent peptidoglycan with (L-alanyl-γ-D-glutamyl-meso-2,6-diaminopimelate) tripeptide => a mature peptidoglycan with (L-alanyl-γ-D-glutamyl-meso-2,6-diaminopimelate) tripeptide + di-trans,octa-cis-undecaprenyl diphosphate + H+ in the cytosol. RXN-16688, no gene assigned.
- a nascent peptidoglycan with D,D cross-links (meso-diaminopimelate containing) => a mature peptidoglycan with D,D cross-links (meso-diaminopimelate containing) + di-trans,octa-cis-undecaprenyl diphosphate + H+ in the cytosol. RXN-16689, no gene assigned.
- a nascent peptidoglycan with (L-alanyl-γ-D-glutamyl-meso-2,6-diaminopimeloyl-D-alanine) tetrapeptide => a mature peptidoglycan (with L-alanyl-γ-D-glutamyl-meso-2,6-diaminopimeloyl-D-alanine tetrapeptide) + di-trans,octa-cis-undecaprenyl diphosphate + H+ in the cytosol. RXN-16687, no gene assigned.
- a peptidoglycan internal segment with (L-alanyl-γ-D-glutamyl-meso-2,6-diaminopimeloyl-D-alanine) tetrapeptide + a nascent peptidoglycan with (L-alanyl-γ-D-glutamyl-meso-2,6-diaminopimeloyl-D-alanyl-D-alanine) pentapeptide => a nascent peptidoglycan with D,D cross-links (meso-diaminopimelate containing) + D-alanine in the cytosol. peptidoglycan transpeptidase (Gram-negative bacteria), encoded by (bin_023_contig8_4494_4970_-) or (bin_023_contig85_6264_6824_-) or (bin_023_contig57_65454_67250_-) or (bin_023_contig57_65108_65323_-) or (bin_023_contig8_5031_5942_-) or (bin_023_contig15_21200_22396_+) or (bin_023_contig85_5651_6295_-) or (bin_023_contig15_22398_22610_+) or (bin_023_contig57_67265_67696_-).
- a nascent peptidoglycan with (L-alanyl-γ-D-glutamyl-meso-2,6-diaminopimeloyl-D-alanyl-D-alanine) pentapeptide + H2O => a nascent peptidoglycan with (L-alanyl-γ-D-glutamyl-meso-2,6-diaminopimeloyl-D-alanine) tetrapeptide + D-alanine in the cytosol. RXN-16649, encoded by (bin_023_contig8_4494_4970_-) or (bin_023_contig85_6264_6824_-) or (bin_023_contig57_65454_67250_-) or (bin_023_contig57_65108_65323_-) or (bin_023_contig8_5031_5942_-) or (bin_023_contig15_21200_22396_+) or (bin_023_contig85_5651_6295_-) or (bin_023_contig15_22398_22610_+) or (bin_023_contig57_67265_67696_-).
- a nascent peptidoglycan with (L-alanyl-γ-D-glutamyl-meso-2,6-diaminopimeloyl-D-alanine) tetrapeptide + H2O => a nascent peptidoglycan with (L-alanyl-γ-D-glutamyl-meso-2,6-diaminopimelate) tripeptide + D-alanine in the cytosol. RXN-16664, encoded by (bin_023_contig109_38976_39554_-) or (bin_023_contig32_33529_34548_-) or (bin_023_contig16_37172_37693_-).
- a nascent peptidoglycan with (L-alanyl-γ-D-glutamyl-meso-2,6-diaminopimeloyl-D-alanyl-D-alanine) pentapeptide + β-D-GlcNAc-(1→4)-Mur2Ac(oyl-L-Ala-γ-D-Glu-DAP-D-Ala-D-Ala)-PP-Und => a nascent peptidoglycan with (L-alanyl-γ-D-glutamyl-meso-2,6-diaminopimeloyl-D-alanyl-D-alanine) pentapeptide + di-trans,octa-cis-undecaprenyl diphosphate in the cytosol. RXN-16650, encoded by (bin_023_contig57_65454_67250_-) or (bin_023_contig57_65108_65323_-) or (bin_023_contig101_48830_49267_+) or (bin_023_contig101_49270_49557_+) or (bin_023_contig57_67265_67696_-).